Arginine and proline metabolism in Corynebacterium pseudotuberculosis
Subsystem of 1719.86 (emmamglass/PATHGENN), a genome-scale metabolic model of Corynebacterium pseudotuberculosis. It holds 18 reactions and 18 genes.
The model file names no subsystems; reactions are grouped by the subsystem or pathway that their identifiers have in BiGG, VMH, KEGG or MetaCyc, so a group may be only a fragment of its pathway.
Gene identifiers with a prefix, such as cpl:Cp3995_0266, appear to be sequence matches in KEGG and can belong to other species.

reaction | equation | compartment | EC | gene rule | PMID
rxn30397_c: HPROa | trans-4-Hydroxy-L-proline + NAD ⇌ 3-Hydroxy-L-1-pyrroline-5-carboxylate + NADH + 2 H+ | cytosol | 1.5.1.2 | cpl:Cp3995_0266 | -
rxn30398_c: L-hydroxyproline dehydrogenase (NADP) | NADP + trans-4-Hydroxy-L-proline ⇌ NADPH + 2 H+ + 3-Hydroxy-L-1-pyrroline-5-carboxylate | cytosol | 1.5.1.2 | cpl:Cp3995_0266 | -
rxn00855_c: Acetyl-Coa:Putrescine N-Acetyltransferase | Putrescine + Acetyl-CoA → N-Acetylputrescine + CoA + H+ | cytosol | 2.3.1.57 | bum:AXG89_36280 | -
rxn30089_c: 2-N-acetyl-L-ornithine:2-oxoglutarate 5-aminotransferase | N-Acetylornithine + 2-Oxoglutarate ⇌ 2-Acetamido-5-oxopentanoate + L-Glutamate | cytosol | 2.6.1.11 | cpp:CpP54B96_0966 | -
rxn33610_c: Amino-Acid N-Acetyltransferase | Acetyl-CoA + L-Glutamate → N-Acetyl-L-glutamate + CoA + H+ | cytosol | 2.3.1.1 | pye:A6J80_13645 or cpp:CpP54B96_0964 or cpl:Cp3995_1874 or strr:EKD16_17510 | -
rxn30332_c: ACETYLGLUTKIN-RXN | ATP + N-Acetyl-L-glutamate ⇌ n-acetylglutamyl-phosphate + ADP | cytosol | 2.7.2.8 | cpl:Cp3995_0967 | -
rxn30339_c: N-Acetyl-G-Glutamyl-Phosphate Reductase, Irreversible, Mitochondrial | NADPH + H+ + n-acetylglutamyl-phosphate ⇌ NADP + Phosphate + 2-Acetamido-5-oxopentanoate | cytosol | 1.2.1.38 | cpl:Cp3995_0964 | -
rxn38121_c: 2-N-acetyl-L-ornithine:L-glutamate N-acetyltransferase | L-Glutamate + N-Acetylornithine ⇌ Ornithine + N-Acetyl-L-glutamate | cytosol | 2.3.1.35 | cpp:CpP54B96_0964 | -
rxn00471_c: L-Ornithine Ammonia-Lyase (Cyclizing; L-Proline-Forming) | Ornithine → L-Proline + NH3 | cytosol | 4.3.1.12 | car:cauri_1343 or sma:SAVERM_5617 | -
rxn00933_c: Proline Racemase | L-Proline → D-Proline | cytosol | 5.1.1.4 | hdi:HDIA_0807 | -
rxn38909_c: 1-pyrroline-5-carboxylate reductase | NADP + L-Proline ⇌ 1-Pyrroline-5-carboxylate + NADPH + 2 H+ | cytosol | 1.5.1.2 | cpl:Cp3995_0266 | -
rxn38910_c: 1-pyrroline-5-carboxylate reductase | NAD + L-Proline ⇌ NADH + 2 H+ + 1-Pyrroline-5-carboxylate | cytosol | 1.5.1.2 | cpl:Cp3995_0266 | -
rxn00928_c: L-proline:NAD+ 2-oxidoreductase | NAD + L-Proline ⇌ 1-Pyrroline-2-carboxylate + NADH + H+ | cytosol | 1.5.1.1 | aaq:AOC05_16100 | -
rxn00930_c: L-proline:NADP+ 2-oxidoreductase | NADP + L-Proline ⇌ NADPH + H+ + 1-Pyrroline-2-carboxylate | cytosol | 1.5.1.1, 1.5.1.21 | aaq:AOC05_16100 | -
rxn28051_c: Carbamoyl-phosphate:L-ornithine carbamoyltransferase | Carbamoylphosphate + Ornithine → Citrulline + Phosphate + H+ | cytosol | 2.1.3.3 | cpl:Cp3995_0970 | -
rxn38123_c: ATP-L-glutamate 5-phosphotransferase | ATP + L-Glutamate ⇌ ADP + L-Glutamyl 5-phosphate | cytosol | 2.7.2.11 | cpl:Cp3995_1623 | -
rxn34567_c: Glutamate-5-Semialdehyde Dehydrogenase, Glyoxysome | L-Glutamyl 5-phosphate + NADPH + H+ → L-Glutamate5-semialdehyde + NADP + Phosphate | cytosol | 1.2.1.41 | cpl:Cp3995_1619 | -
rxn38142_c: 4-Guanidinobutanamide amidohydrolase | 4-Guanidinobutanamide + H2O → 4-Guanidinobutanoate + NH3 | cytosol | 3.5.1.4 | cmd:B841_12100 or lagg:B0E33_10030 | -

Genes: hdi:HDIA_0807, cpl:Cp3995_1619, cpl:Cp3995_0266, car:cauri_1343, sma:SAVERM_5617, pye:A6J80_13645, cpp:CpP54B96_0964, cpl:Cp3995_1874, strr:EKD16_17510, cpl:Cp3995_0967, cpl:Cp3995_0970, bum:AXG89_36280, cpp:CpP54B96_0966, cmd:B841_12100, lagg:B0E33_10030, cpl:Cp3995_1623, cpl:Cp3995_0964, aaq:AOC05_16100